gentisate degradation II in Hyphomicrobium nitrativorans
Subsystem of Hyphomicrobium-nitrativorans (paromita98/RECONSTRUCTION-OF-GENOME-SCALE-METABOLIC-MODEL), a genome-scale metabolic model of Hyphomicrobium nitrativorans. It holds 3 reactions and 1 gene.

reaction | equation | compartment | EC | gene rule | PMID
rxn00160_c0: (R)-Malate:NAD+ oxidoreductase (decarboxylating) | NAD + D-Malate → CO2 + Pyruvate + NADH | cytosol | 1.1.1.83 | - | -
rxn01745_c0: (R)-Malate hydro-lyase | D-Malate ⇌ H2O + Maleate | cytosol | 4.2.1.31 | NC_022997_1_1198317_1198919 | -
rxn01919_c0: Gentisate:oxygen 1,2-oxidoreductase (decyclizing) | O2 + Gentisate → H+ + Maleylpyruvate | cytosol | 1.13.11.4 | - | -